# Metabolic pathways - Caballeronia sp. SBC2 (part 9 of 11)
KEGG pathway caba01100
Organism: Caballeronia sp. SBC2 (Prokaryotes > Bacteria > Betaproteobacteria > Caballeronia)
Genes are placed on KEGG's reference pathway by orthology. The organism may not use every step.

[Further reactions]
* N-Acetyl-D-glucosamine <=> N-Acetyl-alpha-D-glucosamine 1-phosphate. N-Acetyl-D-glucosamine + ATP <=> N-Acetyl-alpha-D-glucosamine 1-phosphate + ADP (R08968, EC 2.7.1.162, 2.7.1.-). Catalysed by N-acetylmuramate 1-kinase: amgK.
* Chitobiose <=> N-Acetyl-D-glucosamine. Chitobiose + H2O <=> 2 N-Acetyl-D-glucosamine (R00022, EC 3.2.1.52). Catalysed by beta-N-acetylhexosaminidase: nagZ (SBC2_25770); hexosaminidase: chb.
* Uroporphyrinogen I <=> Coproporphyrinogen I. Uroporphyrinogen I <=> Coproporphyrinogen I + 4 CO2 (R04972, EC 4.1.1.37). Catalysed by uroporphyrinogen decarboxylase: hemE.
* Protoporphyrin <=> Magnesium protoporphyrin. ATP + Protoporphyrin + Magnesium cation + H2O <=> ADP + Orthophosphate + Magnesium protoporphyrin + 2 H+ (R03877, EC 6.6.1.1). Catalysed by magnesium chelatase subunit I: bchI (SBC2_64850).
* Heme <=> Heme O. Heme + H2O + trans,trans-Farnesyl diphosphate <=> Heme O + Diphosphate (R07411, EC 2.5.1.141). Catalysed by heme o synthase: ctaB (SBC2_02950).
* Heme O <=> Heme A. Heme O + H2O + 2 Acceptor <=> Heme A + 2 Reduced acceptor (R07412, EC 1.17.99.9). Catalysed by heme a synthase: ctaA (SBC2_02940).
* L-Proline <=> 1-Pyrroline-2-carboxylate. L-Proline + NAD+ <=> 1-Pyrroline-2-carboxylate + NADH + H+ (R01246, EC 1.5.1.1). Catalysed by 1-piperideine-2-carboxylate/1-pyrroline-2-carboxylate reductase [NAD(P)H]: ocd_1.
* L-Proline <=> 1-Pyrroline-2-carboxylate. L-Proline + NADP+ <=> 1-Pyrroline-2-carboxylate + NADPH + H+ (R01249, EC 1.5.1.1). Catalysed by 1-piperideine-2-carboxylate/1-pyrroline-2-carboxylate reductase [NAD(P)H]: ocd_1.
* Hydroxyproline <=> L-1-Pyrroline-3-hydroxy-5-carboxylate. Hydroxyproline + NAD+ <=> L-1-Pyrroline-3-hydroxy-5-carboxylate + NADH + H+ (R03291, EC 1.5.1.2). Catalysed by pyrroline-5-carboxylate reductase: proC.
* Hydroxyproline <=> L-1-Pyrroline-3-hydroxy-5-carboxylate. Hydroxyproline + NADP+ <=> L-1-Pyrroline-3-hydroxy-5-carboxylate + NADPH + H+ (R03293, EC 1.5.1.2). Catalysed by pyrroline-5-carboxylate reductase: proC.
* alpha-D-Ribose 1-phosphate <=> D-Ribose 5-phosphate (R01057, EC 5.4.2.2). Catalysed by phosphomannomutase / phosphoglucomutase: algC.
* UMP <=> UTP. UTP + H2O <=> UMP + Diphosphate (R00662, EC 3.6.1.-). Catalysed by nucleoside triphosphate pyrophosphatase: yhdE; UTP pyrophosphatase: ygjP (SBC2_30760).
* UMP <=> Uridine. UMP + H2O <=> Uridine + Orthophosphate (R00963, EC 3.1.3.5). Catalysed by 5'-nucleotidase: SBC2_03700, SBC2_09630, SBC2_09670, SBC2_82640; 5'/3'-nucleotidase: surE_1, surE_2.
* UMP <=> Uracil. UMP + Diphosphate <=> Uracil + 5-Phospho-alpha-D-ribose 1-diphosphate (R00966, EC 2.4.2.9). Catalysed by uracil phosphoribosyltransferase: upp (SBC2_12470); pyrimidine operon attenuation protein / uracil phosphoribosyltransferase: pyrR (SBC2_29160).
* Thiamin diphosphate <=> Thiamin monophosphate. Thiamin diphosphate + H2O <=> Thiamin monophosphate + Orthophosphate (R00615, EC 3.6.1.-). Catalysed by ribosome biogenesis GTPase / thiamine phosphate phosphatase: rsgA.
* Thiamin diphosphate <=> Thiamin triphosphate. Thiamin diphosphate + ADP <=> Thiamin triphosphate + AMP (R11319, EC 2.7.4.3). Catalysed by adenylate kinase: adk.
* 1-Phosphatidyl-D-myo-inositol <=> Inositol 1-phosphate. 1-Phosphatidyl-D-myo-inositol + H2O <=> Inositol 1-phosphate + 1,2-Diacyl-sn-glycerol (R03332, EC 3.1.4.3). Catalysed by phospholipase C: plcN_1 (SBC2_39140), SBC2_40850, plcC (SBC2_56990), plcN_2 (SBC2_66200), plcN_3 (SBC2_71020), plcN_4 (SBC2_73550).
* Inositol 1-phosphate <=> myo-Inositol. Inositol 1-phosphate + H2O <=> myo-Inositol + Orthophosphate (R01185, EC 3.1.3.25). Catalysed by myo-inositol-1(or 4)-monophosphatase: suhB.
* myo-Inositol <=> 2,4,6/3,5-Pentahydroxycyclohexanone. myo-Inositol + NAD+ <=> 2,4,6/3,5-Pentahydroxycyclohexanone + NADH + H+ (R01183, EC 1.1.1.18). Catalysed by myo-inositol 2-dehydrogenase / D-chiro-inositol 1-dehydrogenase: iolX (SBC2_24940), iolG_1 (SBC2_24950).
* 2,4,6/3,5-Pentahydroxycyclohexanone <=> 3D-3,5/4-Trihydroxycyclohexane-1,2-dione. 2,4,6/3,5-Pentahydroxycyclohexanone <=> 3D-3,5/4-Trihydroxycyclohexane-1,2-dione + H2O (R02782, EC 4.2.1.44). Catalysed by inosose dehydratase: iolE_1 (SBC2_25020).
* 3D-3,5/4-Trihydroxycyclohexane-1,2-dione <=> 5-Deoxy-D-glucuronate. 3D-3,5/4-Trihydroxycyclohexane-1,2-dione + H2O <=> 5-Deoxy-D-glucuronate (R08603, EC 3.7.1.22). Catalysed by 3D-(3,5/4)-trihydroxycyclohexane-1,2-dione acylhydrolase (decyclizing): iolD (SBC2_25010).
* 5-Deoxy-D-glucuronate <=> 2-Deoxy-5-keto-D-gluconic acid (R08503, EC 5.3.1.30). Catalysed by 5-deoxy-glucuronate isomerase: iolB (SBC2_25030).
* Menaquinone <=> Menaquinol. Menaquinone + H+ + NADH <=> Menaquinol + NAD+ (R02964, EC 1.6.5.2). Catalysed by NAD(P)H dehydrogenase (quinone): pnpB (SBC2_17410), SBC2_23130, fldP (SBC2_33320); NAD(P)H dehydrogenase (quinone): SBC2_37890, qorB (SBC2_41590).
* 4-Hydroxybenzoate <=> 4-Hydroxybenzaldehyde. 4-Hydroxybenzaldehyde + NAD+ + H2O <=> 4-Hydroxybenzoate + NADH + H+ (R01293, EC 1.2.1.28). Catalysed by benzaldehyde dehydrogenase (NAD): vdh.
* 4-Hydroxybenzaldehyde <=> 4-Cresol. 4-Cresol + 4 Oxidized azurin + H2O <=> 4-Hydroxybenzaldehyde + 4 Reduced azurin + 4 H+ (R02675, EC 1.17.9.1). Catalysed by 4-cresol dehydrogenase (hydroxylating) flavoprotein subunit: pchF (SBC2_59520).
* 4-Hydroxybenzoate <=> 3,4-Dihydroxybenzoate. 4-Hydroxybenzoate + Oxygen + NADPH + H+ <=> 3,4-Dihydroxybenzoate + NADP+ + H2O (R01298, EC 1.14.13.2). Catalysed by p-hydroxybenzoate 3-monooxygenase: praI (SBC2_58440).
* 2-Polyprenyl-6-methoxyphenol <=> 2-Polyprenyl-6-methoxy-1,4-benzoquinone. 2-Polyprenyl-6-methoxyphenol + Oxygen <=> 2-Polyprenyl-6-methoxy-1,4-benzoquinone + H2O (R08773, EC 1.14.13.-). Catalysed by 2-octaprenyl-6-methoxyphenol hydroxylase: ubiH.
* 2-Polyprenyl-6-methoxy-1,4-benzoquinone <=> 2-Polyprenyl-3-methyl-6-methoxy-1,4-benzoquinone. 2-Polyprenyl-6-methoxy-1,4-benzoquinone + S-Adenosyl-L-methionine <=> 2-Polyprenyl-3-methyl-6-methoxy-1,4-benzoquinone + S-Adenosyl-L-homocysteine (R08774). Catalysed by demethylmenaquinone methyltransferase / 2-methoxy-6-polyprenyl-1,4-benzoquinol methylase: ubiE.
* 2-Polyprenyl-3-methyl-6-methoxy-1,4-benzoquinone <=> 2-Polyprenyl-3-methyl-5-hydroxy-6-methoxy-1,4-benzoquinone. 2-Polyprenyl-3-methyl-6-methoxy-1,4-benzoquinone + Reduced acceptor + Oxygen <=> 2-Polyprenyl-3-methyl-5-hydroxy-6-methoxy-1,4-benzoquinone + Acceptor + H2O (R08775, EC 1.14.13.-). Catalysed by 3-demethoxyubiquinol 3-hydroxylase: COQ7.
* Links Ubiquinol and Ubiquinone. 2 Ubiquinol + Oxygen + 4 H+ <=> 2 Ubiquinone + 2 H2O + 4 H+ (R11325, EC 7.1.1.7). Catalysed by cytochrome bd ubiquinol oxidase subunit I: cydA_1 (SBC2_24740), cydA_2 (SBC2_64640); cytochrome bd ubiquinol oxidase subunit II: cydB_1 (SBC2_24750), cydB_2 (SBC2_64650).
* Links Ubiquinol and Ubiquinone. 2 Ubiquinol + Oxygen + 8 H+ <=> 2 Ubiquinone + 2 H2O + 8 H+ (R11335, EC 7.1.1.3). Catalysed by cytochrome o ubiquinol oxidase subunit II: cyoA (SBC2_03040), SBC2_80590; cytochrome o ubiquinol oxidase subunit I: cyaA (SBC2_03050), cyoB (SBC2_80580).
* meso-2,6-Diaminoheptanedioate <=> UDP-N-acetylmuramoyl-L-alanyl-gamma-D-glutamyl-meso-2,6-diaminopimelate. ATP + UDP-N-acetylmuramoyl-L-alanyl-D-glutamate + meso-2,6-Diaminoheptanedioate <=> ADP + Orthophosphate + UDP-N-acetylmuramoyl-L-alanyl-gamma-D-glutamyl-meso-2,6-diaminopimelate (R02788, EC 6.3.2.13). Catalysed by UDP-N-acetylmuramoyl-L-alanyl-D-glutamate--2,6-diaminopimelate ligase: murE (SBC2_31170).
* UDP-N-acetylmuramoyl-L-alanyl-gamma-D-glutamyl-meso-2,6-diaminopimelate <=> UDP-N-acetylmuramoyl-L-alanyl-D-glutamyl-6-carboxy-L-lysyl-D-alanyl-D-alanine. ATP + UDP-N-acetylmuramoyl-L-alanyl-gamma-D-glutamyl-meso-2,6-diaminopimelate + D-Alanyl-D-alanine <=> ADP + Orthophosphate + UDP-N-acetylmuramoyl-L-alanyl-D-glutamyl-6-carboxy-L-lysyl-D-alanyl-D-alanine (R04617, EC 6.3.2.10). Catalysed by UDP-N-acetylmuramoyl-tripeptide--D-alanyl-D-alanine ligase: murF (SBC2_31160).
* UDP-N-acetylmuramoyl-L-alanyl-D-glutamyl-6-carboxy-L-lysyl-D-alanyl-D-alanine <=> Undecaprenyl-diphospho-N-acetylmuramoyl-L-alanyl-D-glutamyl-meso-2,6-diaminopimeloyl-D-alanyl-D-alanine. UDP-N-acetylmuramoyl-L-alanyl-D-glutamyl-6-carboxy-L-lysyl-D-alanyl-D-alanine + di-trans,poly-cis-Undecaprenyl phosphate <=> UMP + Undecaprenyl-diphospho-N-acetylmuramoyl-L-alanyl-D-glutamyl-meso-2,6-diaminopimeloyl-D-alanyl-D-alanine (R05630, EC 2.7.8.13). Catalysed by phospho-N-acetylmuramoyl-pentapeptide-transferase: mraY (SBC2_31150).
* Undecaprenyl-diphospho-N-acetylmuramoyl-L-alanyl-D-glutamyl-meso-2,6-diaminopimeloyl-D-alanyl-D-alanine <=> Undecaprenyl-diphospho-N-acetylmuramoyl-(N-acetylglucosamine)-L-alanyl-D-glutamyl-meso-2,6-diaminopimeloyl-D-alanyl-D-alanine. Undecaprenyl-diphospho-N-acetylmuramoyl-L-alanyl-D-glutamyl-meso-2,6-diaminopimeloyl-D-alanyl-D-alanine + UDP-N-acetyl-alpha-D-glucosamine <=> Undecaprenyl-diphospho-N-acetylmuramoyl-(N-acetylglucosamine)-L-alanyl-D-glutamyl-meso-2,6-diaminopimeloyl-D-alanyl-D-alanine + UDP (R05032, EC 2.4.1.227). Catalysed by UDP-N-acetylglucosamine--N-acetylmuramyl-(pentapeptide) pyrophosphoryl-undecaprenol N-acetylglucosamine transferase: murG (SBC2_31120).
* Sucrose <=> D-Glucose + D-Fructose. Sucrose + H2O <=> D-Fructose + D-Glucose (R00801, EC 3.2.1.20). Catalysed by alpha-glucosidase: malL (SBC2_79190).
* UDP-glucose <=> alpha,alpha'-Trehalose 6-phosphate. UDP-glucose + alpha-D-Glucose 6-phosphate <=> UDP + alpha,alpha'-Trehalose 6-phosphate (R02737, EC 2.4.1.15). Catalysed by trehalose 6-phosphate synthase: otsA_1 (SBC2_11410), otsA_2 (SBC2_18760), otsA_3 (SBC2_25610).
* alpha,alpha'-Trehalose 6-phosphate <=> alpha,alpha-Trehalose. alpha,alpha'-Trehalose 6-phosphate + H2O <=> alpha,alpha-Trehalose + Orthophosphate (R02778, EC 3.1.3.12). Catalysed by trehalose 6-phosphate phosphatase: otsB (SBC2_25620).
* UDP-glucose <=> Cellulose. UDP-glucose + Cellulose <=> UDP + Cellulose (R02889, EC 2.4.1.12). Catalysed by cellulose synthase (UDP-forming): bcsA (SBC2_19770).
* Cellobiose <=> D-Glucose. Cellobiose + H2O <=> 2 D-Glucose (R00306, EC 3.2.1.21). Catalysed by beta-glucosidase: SBC2_19590, bglA.
* Cellulose <=> Cellodextrin. Cellulose + H2O <=> Cellulose + Cellodextrin (R11307, EC 3.2.1.4). Catalysed by endoglucanase: celA1 (SBC2_43010).
* Cellodextrin <=> Cellobiose. Cellodextrin + (n-2) H2O <=> (n-2) D-Glucose + Cellobiose (R02887, EC 3.2.1.21). Catalysed by beta-glucosidase: SBC2_19590, bglA.
* Cellodextrin <=> Cellobiose (R11308, EC 3.2.1.4). Catalysed by endoglucanase: celA1.
* beta-D-Glucoside <=> D-Glucose. beta-D-Glucoside + H2O <=> D-Glucose + ROH (R03527, EC 3.2.1.21). Catalysed by beta-glucosidase: SBC2_19590, bglA.
* D-Glucuronolactone <=> D-Glucarate. D-Glucuronolactone + NAD+ + 2 H2O <=> D-Glucarate + NADH + H+ (R02957, EC 1.2.1.3). Catalysed by aldehyde dehydrogenase (NAD+): puuC_1, betB_1, puuC_2, ald_2, ald_3, tgnC_2, puuC_3, betB_3.
* D-Glucarate <=> 5-Dehydro-4-deoxy-D-glucarate. D-Glucarate <=> 5-Dehydro-4-deoxy-D-glucarate + H2O (R02752, EC 4.2.1.40). Catalysed by glucarate dehydratase: gudD (SBC2_26220).
* 5-Dehydro-4-deoxy-D-glucarate <=> 2,5-Dioxopentanoate. 5-Dehydro-4-deoxy-D-glucarate <=> 2,5-Dioxopentanoate + H2O + CO2 (R02279, EC 4.2.1.41). Catalysed by 5-dehydro-4-deoxyglucarate dehydratase: SBC2_26230, SBC2_79390.
* 2,5-Dioxopentanoate <=> 2-Oxoglutarate. 2,5-Dioxopentanoate + NAD+ + H2O <=> 2-Oxoglutarate + NADH + H+ (R11768, EC 1.2.1.-). Catalysed by alpha-ketoglutaric semialdehyde dehydrogenase: aldHT_1 (SBC2_50810), aldHT_2 (SBC2_81660).
* 5-Dehydro-4-deoxy-D-glucarate <=> 2-Hydroxy-3-oxopropanoate. 5-Dehydro-4-deoxy-D-glucarate <=> Pyruvate + 2-Hydroxy-3-oxopropanoate (R02754, EC 4.1.2.20). Catalysed by 2-dehydro-3-deoxyglucarate aldolase: garL_1, garL_2.
* D-Glucarate <=> 2-Dehydro-3-deoxy-D-glucarate. D-Glucarate <=> 2-Dehydro-3-deoxy-D-glucarate + H2O (R08056, EC 4.2.1.40). Catalysed by glucarate dehydratase: gudD.
* L-Lyxonate <=> 2-Dehydro-3-deoxy-L-arabinonate. L-Lyxonate <=> 2-Dehydro-3-deoxy-L-arabinonate + H2O (R12761, EC 4.2.1.176). Catalysed by L-lyxonate dehydratase: rhmD_1 (SBC2_46440).
* 2-Dehydro-3-deoxy-L-arabinonate <=> 2,5-Dioxopentanoate. 2-Dehydro-3-deoxy-L-arabinonate <=> 2,5-Dioxopentanoate + H2O (R02278, EC 4.2.1.43). Catalysed by 2-keto-3-deoxy-L-arabinonate dehydratase: dapA_3 (SBC2_14340), araD (SBC2_66650).
* L-Arabinose <=> L-Arabinono-1,4-lactone. L-Arabinose + NAD+ <=> L-Arabinono-1,4-lactone + NADH + H+ (R01757, EC 1.1.1.376). Catalysed by L-arabinose 1-dehydrogenase: araA (SBC2_43760).
* L-Arabinono-1,4-lactone <=> L-Arabinonate. L-Arabinono-1,4-lactone + H2O <=> L-Arabinonate (R02526, EC 3.1.1.15). Catalysed by L-arabinonolactonase: araB_1 (SBC2_30300).
* L-Arabinonate <=> 2-Dehydro-3-deoxy-L-arabinonate. L-Arabinonate <=> 2-Dehydro-3-deoxy-L-arabinonate + H2O (R02522, EC 4.2.1.25). Catalysed by L-arabonate dehydrase: araC_1 (SBC2_14330), araC_3 (SBC2_43770).
* L-Arabinose <=> L-Arabinono-1,4-lactone. L-Arabinose + NADP+ <=> L-Arabinono-1,4-lactone + NADPH + H+ (R10787, EC 1.1.1.376). Catalysed by L-arabinose 1-dehydrogenase: araA.
* O-Succinyl-L-homoserine <=> L-Homocysteine. O-Succinyl-L-homoserine + Hydrogen sulfide <=> L-Homocysteine + Succinate (R01288, EC 2.5.1.-). Catalysed by O-succinylhomoserine sulfhydrylase: metZ (SBC2_56400).
* Toluate <=> cis-1,2-Dihydroxy-4-methylcyclohexa-3,5-diene-1-carboxylate. Toluate + Oxygen + NADPH + H+ <=> cis-1,2-Dihydroxy-4-methylcyclohexa-3,5-diene-1-carboxylate + NADP+ (R05291, EC 1.14.12.-). Catalysed by benzoate/toluate 1,2-dioxygenase subunit alpha: cbdA; benzoate/toluate 1,2-dioxygenase subunit beta: cbdB; benzoate/toluate 1,2-dioxygenase reductase component: benC.
* cis-1,2-Dihydroxy-4-methylcyclohexa-3,5-diene-1-carboxylate <=> 4-Methylcatechol. cis-1,2-Dihydroxy-4-methylcyclohexa-3,5-diene-1-carboxylate + NADP+ <=> 4-Methylcatechol + CO2 + NADPH + H+ (R05293, EC 1.3.1.67). Catalysed by dihydroxycyclohexadiene carboxylate dehydrogenase: SBC2_79750.
* Indole-3-acetaldehyde <=> Indole-3-acetate. Indole-3-acetaldehyde + NAD+ + H2O <=> Indole-3-acetate + NADH + H+ (R02678, EC 1.2.1.3). Catalysed by aldehyde dehydrogenase (NAD+): puuC_1, betB_1, puuC_2, ald_2, ald_3, tgnC_2, puuC_3, betB_3.
* Indolepyruvate <=> Indole-3-acetate. Indolepyruvate + NADPH + H+ + Oxygen <=> Indole-3-acetate + NADP+ + H2O + CO2 (R10181, EC 1.14.13.168). Catalysed by indole-3-pyruvate monooxygenase: czcO_1 (SBC2_46600).
* L-Tryptophan <=> (Indol-3-yl)acetamide. L-Tryptophan + Oxygen <=> (Indol-3-yl)acetamide + CO2 + H2O (R00679, EC 1.13.12.3). Catalysed by tryptophan 2-monooxygenase: iaaM (SBC2_51600).
* (Indol-3-yl)acetamide <=> Indole-3-acetate. (Indol-3-yl)acetamide + H2O <=> Indole-3-acetate + Ammonia (R03096, EC 3.5.1.4). Catalysed by amidase: nylA, aam_1, gatA_2, gatA_3.
* 3-Indoleacetonitrile <=> Indole-3-acetate. 3-Indoleacetonitrile + 2 H2O <=> Indole-3-acetate + Ammonia (R03093, EC 3.5.5.1). Catalysed by nitrilase: nitA_1, nitA_2.
* 4-Hydroxybenzoyl-CoA <=> 4-Hydroxybenzoate. 4-Hydroxybenzoyl-CoA + H2O <=> 4-Hydroxybenzoate + CoA (R01301, EC 3.1.2.23). Catalysed by 4-hydroxybenzoyl-CoA thioesterase: SBC2_47180.
* Phenylacetyl-CoA <=> Phenylacetic acid. Phenylacetyl-CoA + H2O <=> Phenylacetic acid + CoA (R09840, EC 3.1.2.-). Catalysed by acyl-CoA thioesterase: paaI (SBC2_31340).
* 3-Oxoadipyl-CoA <=> 3-Oxoadipate. Succinyl-CoA + 3-Oxoadipate <=> Succinate + 3-Oxoadipyl-CoA (R02990, EC 2.8.3.6). Catalysed by 3-oxoadipate CoA-transferase, alpha subunit: pcaI (SBC2_22550); 3-oxoadipate CoA-transferase, beta subunit: pcaJ (SBC2_22540).
* 3-Oxoadipate <=> 2-Maleylacetate. 3-Oxoadipate + NAD+ <=> 2-Maleylacetate + NADH + H+ (R02988, EC 1.3.1.32). Catalysed by maleylacetate reductase: tfdF_1, tfdF_2.
* 3-Oxoadipate <=> 2-Maleylacetate. 3-Oxoadipate + NADP+ <=> 2-Maleylacetate + NADPH + H+ (R02989, EC 1.3.1.32). Catalysed by maleylacetate reductase: tfdF_1, tfdF_2.
* L-Formylkynurenine <=> Formylanthranilate. L-Formylkynurenine + H2O <=> Formylanthranilate + L-Alanine (R03936, EC 3.7.1.3). Catalysed by kynureninase: kynU.
* Formylanthranilate <=> Anthranilate. Formylanthranilate + H2O <=> Formate + Anthranilate (R00988, EC 3.5.1.9). Catalysed by arylformamidase: SBC2_68580.
* Anthranilate <=> L-Kynurenine. L-Kynurenine + H2O <=> Anthranilate + L-Alanine (R00987, EC 3.7.1.3). Catalysed by kynureninase: kynU.
* 3-Hydroxyanthranilate <=> Cinnavalininate. 2 3-Hydroxyanthranilate + 4 Oxygen <=> Cinnavalininate + 2 Superoxide + 2 Hydrogen peroxide + 2 H+ (R02670, EC 1.11.1.21, 1.11.1.6). Catalysed by catalase: katA, katE; catalase-peroxidase: katG2.
* Nicotinate D-ribonucleotide <=> Nicotinate. Nicotinate D-ribonucleotide + Diphosphate + ADP + Orthophosphate <=> Nicotinate + 5-Phospho-alpha-D-ribose 1-diphosphate + ATP + H2O + H+ (R01724, EC 6.3.4.21). Catalysed by nicotinate phosphoribosyltransferase: pncB2 (SBC2_26150).
* Nicotinate <=> Nicotinamide. Nicotinamide + H2O <=> Nicotinate + Ammonia (R01268, EC 3.5.1.19). Catalysed by nicotinamidase/pyrazinamidase: pncA (SBC2_18560).
* Nicotinate D-ribonucleotide <=> Nicotinate D-ribonucleoside. Nicotinate D-ribonucleotide + H2O <=> Nicotinate D-ribonucleoside + Orthophosphate (R03346, EC 3.1.3.5). Catalysed by 5'-nucleotidase: SBC2_03700, SBC2_09630, SBC2_09670, SBC2_82640; 5'/3'-nucleotidase: surE_1, surE_2.
* NAD+ <=> NADP+. ATP + NAD+ <=> ADP + NADP+ (R00104, EC 2.7.1.23). Catalysed by NAD+ kinase: nadK (SBC2_04850).
* NAD+ <=> NADP+. NADPH + NAD+ + H+ <=> NADP+ + NADH + H+ (R13176, EC 7.1.1.1). Catalysed by proton-translocating NAD(P)+ transhydrogenase subunit alpha: SBC2_04380, pntAA (SBC2_04390); proton-translocating NAD(P)+ transhydrogenase subunit beta: pntB_1 (SBC2_04370), pntB_2 (SBC2_85420).
* dGDP <=> dGTP. dGTP + Pyruvate <=> dGDP + Phosphoenolpyruvate (R01858, EC 2.7.1.40). Catalysed by pyruvate kinase: SBC2_06470.
* dGDP <=> dGMP. ATP + dGMP <=> ADP + dGDP (R02090, EC 2.7.4.8). Catalysed by guanylate kinase: gmk.
* dCDP <=> dCMP. ATP + dCMP <=> ADP + dCDP (R01665, EC 2.7.4.25). Catalysed by CMP/dCMP kinase: cmk.
* Links Enzyme N6-(lipoyl)lysine + 4-Methyl-2-oxopentanoate and [Dihydrolipoyllysine-residue (2-methylpropanoyl)transferase] S-(3-methylbutanoyl)dihydrolipoyllysine. 4-Methyl-2-oxopentanoate + Enzyme N6-(lipoyl)lysine <=> [Dihydrolipoyllysine-residue (2-methylpropanoyl)transferase] S-(3-methylbutanoyl)dihydrolipoyllysine + CO2 (R01702, EC 1.2.4.4). Catalysed by 2-oxoisovalerate dehydrogenase E1 component subunit alpha: bkdA; 2-oxoisovalerate dehydrogenase E1 component subunit beta: pdhB.
* L-Alanine <=> Pyruvate. L-Alanine + NAD+ + H2O <=> Pyruvate + Ammonia + NADH + H+ (R00396, EC 1.4.1.1). Catalysed by alanine dehydrogenase: ald_1 (SBC2_38210), ald_4 (SBC2_85410).
* L-Alanine <=> L-Aspartate. L-Aspartate <=> L-Alanine + CO2 (R00397, EC 4.1.1.12). Catalysed by aspartate 4-decarboxylase: asD.
* L-Alanine <=> D-Alanine (R00401, EC 5.1.1.1). Catalysed by alanine racemase: dadX (SBC2_14280).
* (1R,6S)-1,6-Dihydroxycyclohexa-2,4-diene-1-carboxylate <=> Benzoate. Benzoate + NADPH + H+ + Oxygen <=> (1R,6S)-1,6-Dihydroxycyclohexa-2,4-diene-1-carboxylate + NADP+ (R05622, EC 1.14.12.10). Catalysed by benzoate/toluate 1,2-dioxygenase subunit alpha: cbdA; benzoate/toluate 1,2-dioxygenase subunit beta: cbdB; benzoate/toluate 1,2-dioxygenase reductase component: benC.
* Formate <=> CO2. Formate + NAD+ <=> H+ + CO2 + NADH (R00519, EC 1.17.1.9). Catalysed by formate dehydrogenase major subunit: SBC2_27010, fdoG_1 (SBC2_61240), fdoG_2 (SBC2_61250), fdoG_3 (SBC2_76430), fdoG_4 (SBC2_76440); formate dehydrogenase iron-sulfur subunit: SBC2_27000, fdoH_1 (SBC2_61260), fdoH_2 (SBC2_76420); formate dehydrogenase subunit delta: SBC2_27020; formate dehydrogenase subunit gamma: SBC2_26990, fdoI (SBC2_61270).
* Formyl-CoA <=> Oxalyl-CoA. Oxalyl-CoA <=> Formyl-CoA + CO2 (R01908, EC 4.1.1.8). Catalysed by oxalyl-CoA decarboxylase: oxc (SBC2_63970).
* Formyl-CoA + Oxalate <=> Oxalyl-CoA + Formate. Formyl-CoA + Oxalate <=> Formate + Oxalyl-CoA (R07290, EC 2.8.3.16). Catalysed by formyl-CoA transferase: frc_2 (SBC2_63840), frc_3 (SBC2_63960).
* L-Citrulline <=> L-Arginine. L-Arginine + H2O <=> L-Citrulline + Ammonia (R00552, EC 3.5.3.6). Catalysed by arginine deiminase: arcA (SBC2_80810).
* 4-Guanidinobutanamide <=> 4-Guanidinobutanoate. 4-Guanidinobutanamide + H2O <=> 4-Guanidinobutanoate + Ammonia (R03180, EC 3.5.1.4). Catalysed by amidase: nylA, aam_1, gatA_2, gatA_3.
* 4-Guanidinobutanoate <=> 4-Aminobutanoate. 4-Guanidinobutanoate + H2O <=> 4-Aminobutanoate + Urea (R01990, EC 3.5.3.7). Catalysed by guanidinobutyrase: gbuA_2 (SBC2_59560).
* L-Arginine <=> 5-Guanidino-2-oxopentanoate. L-Arginine + Pyruvate <=> 5-Guanidino-2-oxopentanoate + L-Alanine (R08197, EC 2.6.1.84). Catalysed by arginine:pyruvate transaminase: aruH (SBC2_40600).
* L-Arginine <=> Octopine. Octopine + H2O + Acceptor <=> L-Arginine + Pyruvate + Reduced acceptor (R12707). Catalysed by octopine oxidase subunit A: hcnB_1 (SBC2_42870); octopine oxidase subunit B: hcnC (SBC2_42850).
* Indole <=> L-Tryptophan. L-Serine + Indole <=> L-Tryptophan + H2O (R00674, EC 4.2.1.20). Catalysed by tryptophan synthase alpha chain: trpA; tryptophan synthase beta chain: trpB.
* Pyridoxal phosphate <=> Pyridoxamine phosphate. Pyridoxamine phosphate + H2O + Oxygen <=> Pyridoxal phosphate + Ammonia + Hydrogen peroxide (R00277, EC 1.4.3.5). Catalysed by pyridoxamine 5'-phosphate oxidase: pdxH_1, pdxH_2.
* Pyridoxamine phosphate <=> Pyridoxamine. ATP + Pyridoxamine <=> ADP + Pyridoxamine phosphate (R02493, EC 2.7.1.35). Catalysed by pyridoxine kinase: pdxY.
* D-Gluconic acid <=> D-Glucono-1,5-lactone. D-Glucono-1,5-lactone + H2O <=> D-Gluconic acid (R01519, EC 3.1.1.17). Catalysed by gluconolactonase: gnl_1, gnl_2, gnl_3, gnl_4.
* D-Glucono-1,5-lactone <=> D-Glucose. D-Glucose + Quinone <=> D-Glucono-1,5-lactone + Hydroquinone (R00305, EC 1.1.5.9). Catalysed by glucose dehydrogenase: fdhL (SBC2_56540).
* D-Glucono-1,5-lactone <=> beta-D-Glucose. beta-D-Glucose + NAD+ <=> D-Glucono-1,5-lactone + NADH + H+ (R01520, EC 1.1.1.47). Catalysed by glucose 1-dehydrogenase: gdhI_3 (SBC2_65210), gdh_3 (SBC2_80550).
* D-Glucono-1,5-lactone <=> beta-D-Glucose. beta-D-Glucose + NADP+ <=> D-Glucono-1,5-lactone + NADPH + H+ (R01521, EC 1.1.1.47). Catalysed by glucose 1-dehydrogenase: gdhI_3, gdh_3.
* D-Gluconic acid <=> 6-Phospho-D-gluconate. ATP + D-Gluconic acid <=> ADP + 6-Phospho-D-gluconate (R01737, EC 2.7.1.12). Catalysed by gluconokinase: gntK (SBC2_05360).
* O-Phospho-L-serine <=> L-Cysteine. O-Phospho-L-serine + Hydrogen sulfide <=> L-Cysteine + Orthophosphate (R07274, EC 2.5.1.47). Catalysed by cysteine synthase: SBC2_51560.
* Tryptamine <=> Indole-3-acetaldehyde. Tryptamine + H2O + Oxygen <=> Indole-3-acetaldehyde + Ammonia + Hydrogen peroxide (R02173, EC 1.4.3.4). Catalysed by monoamine oxidase: mao.
* Androstenedione <=> Androsta-1,4-diene-3,17-dione. Androstenedione + Acceptor <=> Androsta-1,4-diene-3,17-dione + Reduced acceptor (R09884, EC 1.3.99.4). Catalysed by 3-oxosteroid 1-dehydrogenase: kstD (SBC2_48750).
* Androsta-1,4-diene-3,17-dione <=> 9alpha-Hydroxyandrosta-1,4-diene-3,17-dione. Androsta-1,4-diene-3,17-dione + 2 Reduced ferredoxin + 2 H+ + Oxygen <=> 9alpha-Hydroxyandrosta-1,4-diene-3,17-dione + 2 Oxidized ferredoxin + H2O (R09860, EC 1.14.15.30). Catalysed by 3-ketosteroid 9alpha-monooxygenase subunit A: kshA (SBC2_48980); 3-ketosteroid 9alpha-monooxygenase subunit B: kshB_1 (SBC2_48790).
* 3-Hydroxy-9,10-secoandrosta-1,3,5(10)-triene-9,17-dione <=> 3,4-Dihydroxy-9,10-secoandrosta-1,3,5(10)-triene-9,17-dione. 3-Hydroxy-9,10-secoandrosta-1,3,5(10)-triene-9,17-dione + Reduced FMN + Oxygen <=> 3,4-Dihydroxy-9,10-secoandrosta-1,3,5(10)-triene-9,17-dione + FMN + H2O (R09819, EC 1.14.14.12). Catalysed by 3-hydroxy-9,10-secoandrosta-1,3,5(10)-triene-9,17-dione monooxygenase: hsaA_1 (SBC2_48740).
* 3,4-Dihydroxy-9,10-secoandrosta-1,3,5(10)-triene-9,17-dione <=> 3-Hydroxy-5,9,17-trioxo-4,5:9,10-disecoandrosta-1(10),2-dien-4-oate. 3,4-Dihydroxy-9,10-secoandrosta-1,3,5(10)-triene-9,17-dione + Oxygen <=> 3-Hydroxy-5,9,17-trioxo-4,5:9,10-disecoandrosta-1(10),2-dien-4-oate (R04597, EC 1.13.11.25). Catalysed by 3,4-dihydroxy-9,10-secoandrosta-1,3,5(10)-triene-9,17-dione 4,5-dioxygenase: hsaC (SBC2_48810).
* 3-Hydroxy-5,9,17-trioxo-4,5:9,10-disecoandrosta-1(10),2-dien-4-oate <=> 3-[(3aS,4S,7aS)-7a-Methyl-1,5-dioxo-octahydro-1H-inden-4-yl]propanoate. 3-Hydroxy-5,9,17-trioxo-4,5:9,10-disecoandrosta-1(10),2-dien-4-oate + H2O <=> 3-[(3aS,4S,7aS)-7a-Methyl-1,5-dioxo-octahydro-1H-inden-4-yl]propanoate + (2Z,4Z)-2-Hydroxyhexa-2,4-dienoate (R09883, EC 3.7.1.17). Catalysed by 4,5:9,10-diseco-3-hydroxy-5,9,17-trioxoandrosta-1(10),2-diene-4-oate hydrolase: mhpC (SBC2_49060).
* 3-[(3aS,4S,7aS)-7a-Methyl-1,5-dioxo-octahydro-1H-inden-4-yl]propanoate <=> 3-[(3aS,4S,7aS)-7a-Methyl-1,5-dioxo-octahydro-1H-inden-4-yl]propanoyl-CoA. ATP + 3-[(3aS,4S,7aS)-7a-Methyl-1,5-dioxo-octahydro-1H-inden-4-yl]propanoate + CoA <=> AMP + Diphosphate + 3-[(3aS,4S,7aS)-7a-Methyl-1,5-dioxo-octahydro-1H-inden-4-yl]propanoyl-CoA (R10769, EC 6.2.1.41). Catalysed by HIP---CoA ligase: fadD3_3 (SBC2_48800).
* Thymine <=> Thymidine. Thymidine + Orthophosphate <=> Thymine + 2-Deoxy-D-ribose 1-phosphate (R01570, EC 2.4.2.2). Catalysed by purine/pyrimidine-nucleoside phosphorylase: ppnP.
* dTTP <=> dTMP. dTTP + H2O <=> dTMP + Diphosphate (R11323, EC 3.6.1.-). Catalysed by nucleoside triphosphate pyrophosphatase: yhdE.
* Thymidine <=> dTMP. dTMP + H2O <=> Thymidine + Orthophosphate (R01569, EC 3.1.3.5). Catalysed by 5'-nucleotidase: SBC2_03700, SBC2_09630, SBC2_09670, SBC2_82640; 5'/3'-nucleotidase: surE_1, surE_2.
* 7,8-Diaminononanoate <=> 8-Amino-7-(carboxyamino)nonanoate. 7,8-Diaminononanoate + CO2 <=> 8-Amino-7-(carboxyamino)nonanoate (R12933, EC 6.3.3.3). Catalysed by dethiobiotin synthetase: bioD1.
* Pimeloyl-CoA <=> 6-Carboxyhex-2-enoyl-CoA. Pimeloyl-CoA + NAD+ <=> 6-Carboxyhex-2-enoyl-CoA + NADH + H+ (R05311, EC 1.3.1.62). Catalysed by pimeloyl-CoA dehydrogenase large subunit: SBC2_24220; pimeloyl-CoA dehydrogenase small subunit: redW_1 (SBC2_24210).
* 3-Hydroxypimeloyl-CoA <=> 3-Oxopimeloyl-CoA. 3-Hydroxypimeloyl-CoA + NAD+ <=> 3-Oxopimeloyl-CoA + NADH + H+ (R05305, EC 1.1.1.35). Catalysed by 3-hydroxyacyl-CoA dehydrogenase: fadN, fadB.
* 3-Oxopimeloyl-CoA <=> Glutaryl-CoA. 3-Oxopimeloyl-CoA + CoA <=> Glutaryl-CoA + Acetyl-CoA (R05586, EC 2.3.1.16). Catalysed by acetyl-CoA acyltransferase: fadA_2, pcaF_2, fadA_3, fadA_1.
* Biotin <=> Biotinyl-5'-AMP. ATP + Biotin <=> Diphosphate + Biotinyl-5'-AMP (R01074, EC 6.3.4.15). Catalysed by BirA family transcriptional regulator, biotin operon repressor / biotin---[acetyl-CoA-carboxylase] ligase: birA (SBC2_02440).
* Biotinyl-5'-AMP <=> Holo-[carboxylase]. Biotinyl-5'-AMP + Apo-[carboxylase] <=> AMP + Holo-[carboxylase] (R05145, EC 6.3.4.15). Catalysed by BirA family transcriptional regulator, biotin operon repressor / biotin---[acetyl-CoA-carboxylase] ligase: birA.
* (S)-Allantoin <=> (R)(-)-Allantoin (R03925, EC 5.1.99.3). Catalysed by allantoin racemase: hyuE (SBC2_15190).
* (S)-Ureidoglycolate <=> Urea. (S)-Ureidoglycolate <=> Glyoxylate + Urea (R00776, EC 4.3.2.3). Catalysed by ureidoglycolate lyase: allA_1 (SBC2_15230), allA_2 (SBC2_41370).
* Urea <=> HCO3-. Urea + 2 H2O <=> HCO3- + 2 Ammonia (R13420, EC 3.5.1.5). Catalysed by urease subunit alpha: ureC (SBC2_27810); urease subunit beta: ureB1 (SBC2_27800); urease subunit gamma: ureA (SBC2_27790).
* HCO3- <=> CO2. HCO3- + H+ <=> CO2 + H2O (R10092, EC 4.2.1.1). Catalysed by carbonic anhydrase: SBC2_01860, cynT (SBC2_14900), can (SBC2_24480); carbonic anhydrase: cah (SBC2_32230).
* alpha-Maltose 1-phosphate <=> Amylose. alpha-Maltose 1-phosphate + Amylose(n) <=> Orthophosphate + Amylose(n+2) (R09994, EC 2.4.99.16). Catalysed by starch synthase (maltosyl-transferring): glgE (SBC2_56500).
* Starch <=> Dextrin. Starch <=> Dextrin + Maltose (R02112, EC 3.2.1.1). Catalysed by maltose alpha-D-glucosyltransferase / alpha-amylase: SBC2_56490, treS (SBC2_79180).
* Maltodextrin <=> Maltose. Maltodextrin + H2O <=> Maltose (R11262, EC 3.2.1.1). Catalysed by maltose alpha-D-glucosyltransferase / alpha-amylase: SBC2_56490, treS.
